A KEGG organism pathway
Organism: Acinetobacter sp. Tol 5 (Prokaryotes > Bacteria > other Gammaproteobacteria > Acinetobacter)
Projected from a reference pathway through KEGG orthologs, so not all of it need apply to this organism.

[Reactions]
* Geraniol => Geranial. Geraniol + NADP+ <=> Geranial + NADPH + H+ (R03581, EC 1.1.1.183). Catalysed by alcohol/geraniol dehydrogenase (NADP+): ahr (TOL5_00580).
* Geranoyl-CoA => 3-(4-Methylpent-3-en-1-yl)pent-2-enedioyl-CoA. ATP + Geranoyl-CoA + HCO3- <=> ADP + Orthophosphate + 3-(4-Methylpent-3-en-1-yl)pent-2-enedioyl-CoA (R03494, EC 6.4.1.5). Catalysed by geranyl-CoA carboxylase alpha subunit: mccC1 (TOL5_05490); geranyl-CoA carboxylase beta subunit: TOL5_05460.
* 3-(4-Methylpent-3-en-1-yl)pent-2-enedioyl-CoA => 3-Hydroxy-3-(4-methylpent-3-en-1-yl)glutaryl-CoA. 3-Hydroxy-3-(4-methylpent-3-en-1-yl)glutaryl-CoA <=> 3-(4-Methylpent-3-en-1-yl)pent-2-enedioyl-CoA + H2O (R03493, EC 4.2.1.57). Catalysed by isohexenylglutaconyl-CoA hydratase: paaF_1 (TOL5_05480).
* 7-Methyl-3-oxo-6-octenoyl-CoA => 5-Methylhex-4-enoyl-CoA. 7-Methyl-3-oxo-6-octenoyl-CoA + CoA <=> 5-Methylhex-4-enoyl-CoA + Acetyl-CoA (R08091, EC 2.3.1.16). Catalysed by acetyl-CoA acyltransferase: fadA (TOL5_02850).
* (2E)-5-Methylhexa-2,4-dienoyl-CoA => 3-Hydroxy-5-methylhex-4-enoyl-CoA. (2E)-5-Methylhexa-2,4-dienoyl-CoA + H2O <=> 3-Hydroxy-5-methylhex-4-enoyl-CoA (R08093, EC 4.2.1.17). Catalysed by enoyl-CoA hydratase: paaF_2 (TOL5_09210), paaF_3 (TOL5_20620); 3-hydroxyacyl-CoA dehydrogenase / enoyl-CoA hydratase / 3-hydroxybutyryl-CoA epimerase: fadJ (TOL5_06130); 3-hydroxyacyl-CoA dehydrogenase / enoyl-CoA hydratase / 3-hydroxybutyryl-CoA epimerase / enoyl-CoA isomerase: fadB (TOL5_02860).
* 3-Hydroxy-5-methylhex-4-enoyl-CoA => 5-Methyl-3-oxo-4-hexenoyl-CoA. 3-Hydroxy-5-methylhex-4-enoyl-CoA + NAD+ <=> 5-Methyl-3-oxo-4-hexenoyl-CoA + NADH + H+ (R08094, EC 1.1.1.35). Catalysed by 3-hydroxyacyl-CoA dehydrogenase / enoyl-CoA hydratase / 3-hydroxybutyryl-CoA epimerase: fadJ; 3-hydroxyacyl-CoA dehydrogenase / enoyl-CoA hydratase / 3-hydroxybutyryl-CoA epimerase / enoyl-CoA isomerase: fadB.
* 5-Methyl-3-oxo-4-hexenoyl-CoA => 3-Methylcrotonyl-CoA. 5-Methyl-3-oxo-4-hexenoyl-CoA + CoA <=> 3-Methylcrotonyl-CoA + Acetyl-CoA (R08095, EC 2.3.1.16). Catalysed by acetyl-CoA acyltransferase: fadA.
* cis-2-Methyl-5-isopropylhexa-2,5-dienoyl-CoA => 3-Hydroxy-2,6-dimethyl-5-methylene-heptanoyl-CoA. cis-2-Methyl-5-isopropylhexa-2,5-dienoyl-CoA + H2O <=> 3-Hydroxy-2,6-dimethyl-5-methylene-heptanoyl-CoA (R06411, EC 4.2.1.17). Catalysed by enoyl-CoA hydratase: paaF_2, paaF_3; 3-hydroxyacyl-CoA dehydrogenase / enoyl-CoA hydratase / 3-hydroxybutyryl-CoA epimerase: fadJ; 3-hydroxyacyl-CoA dehydrogenase / enoyl-CoA hydratase / 3-hydroxybutyryl-CoA epimerase / enoyl-CoA isomerase: fadB.
* trans-2-Methyl-5-isopropylhexa-2,5-dienoyl-CoA => 3-Hydroxy-2,6-dimethyl-5-methylene-heptanoyl-CoA. trans-2-Methyl-5-isopropylhexa-2,5-dienoyl-CoA + H2O <=> 3-Hydroxy-2,6-dimethyl-5-methylene-heptanoyl-CoA (R06412, EC 4.2.1.17). Catalysed by enoyl-CoA hydratase: paaF_2, paaF_3; 3-hydroxyacyl-CoA dehydrogenase / enoyl-CoA hydratase / 3-hydroxybutyryl-CoA epimerase: fadJ; 3-hydroxyacyl-CoA dehydrogenase / enoyl-CoA hydratase / 3-hydroxybutyryl-CoA epimerase / enoyl-CoA isomerase: fadB.
* Nerol => cis-Citral. Nerol + NADP+ <=> cis-Citral + NADPH + H+ (R08083, EC 1.1.1.183). Catalysed by alcohol/geraniol dehydrogenase (NADP+): ahr.
* Links (R)-(+)-Citronellal and Citronellate. (R)-(+)-Citronellal + NAD+ + H2O <=> Citronellate + NADH + H+ (R08087, EC 1.2.1.-). Catalysed by citronellol/citronellal dehydrogenase: sorD (TOL5_05450); citronellol/citronellal dehydrogenase: TOL5_15710.
* Citronellate => Citronellyl-CoA. Citronellate + CoA + ATP <=> Citronellyl-CoA + AMP + Diphosphate (R08088, EC 6.2.1.-). Catalysed by citronellyl-CoA synthetase: acs_1 (TOL5_04310).
* Links (S)-(-)-Citronellal and Citronellate. (S)-(-)-Citronellal + NAD+ + H2O <=> Citronellate + NADH + H+ (R08096, EC 1.2.1.-). Catalysed by citronellol/citronellal dehydrogenase: sorD; citronellol/citronellal dehydrogenase: TOL5_15710.
* Links beta-Citronellol and (R)-(+)-Citronellal. beta-Citronellol + NAD+ <=> (R)-(+)-Citronellal + NADH + H+ (R10125, EC 1.1.1.-). Catalysed by citronellol/citronellal dehydrogenase: sorD; citronellol/citronellal dehydrogenase: TOL5_15710.
* Links (-)-Citronellol and (S)-(-)-Citronellal. (-)-Citronellol + NAD+ <=> (S)-(-)-Citronellal + NADH + H+ (R10126, EC 1.1.1.-). Catalysed by citronellol/citronellal dehydrogenase: sorD; citronellol/citronellal dehydrogenase: TOL5_15710.

Name of this pathway: Pinene, camphor and geraniol degradation - Acinetobacter sp. Tol 5
KEGG pathway aciz00907
Class: Metabolism > Metabolism of terpenoids and polyketides
